Gut microbiome atlas model msp_0789: Glutathione metabolism
Organism: Prevotella sp. CAG:1185 (metagenomic species pangenome msp_0789)
5 reactions.
The model file names no subsystems; reactions are grouped by the subsystem or pathway that their identifiers have in BiGG, VMH, KEGG or MetaCyc, so a group may be only a fragment of its pathway.

reaction | equation | compartment | EC | gene rule | PMID
rxn00205: Glutathione:hydrogen-peroxide oxidoreductase | H2O2 + 2 GSH -> 2 H2O + Oxidized glutathione | cytosol | 1.11.1.9 | - | -
rxn00350: glutathione hydralase (periplasmic) | H2O + GSH <-> L-Glutamate + Cys-Gly | cytosol | 2.3.2.2, 3.4.11.4 | - | -
rxn00650: membrane alanyl aminopeptidase | H2O + Cys-Gly <-> Glycine + L-Cysteine | cytosol | 3.4.11.2, 3.4.11.1, 3.4.11.23, 3.4.13.3 | - | -
rxn12053: 2'-deoxyribonucleoside-diphosphate:tryparedoxin-disulfide | H2O + 2'-Deoxyribonucleoside diphosphate + Tryparedoxin disulfide -> 2 H+ + Ribonucleoside diphosphate + Tryparedoxin | cytosol | 1.17.4.1 | - | -
rxn12054: 2'-deoxyribonucleoside-diphosphate:trypanothione-disulfide | TSH + Ribonucleoside diphosphate -> H2O + TSST + 2'-Deoxyribonucleoside diphosphate | cytosol | 1.17.4.1 | - | -